AGORA 1.03 Lactobacillus plantarum subsp. plantarum ATCC 14917: Fatty acid synthesis
Organism: Lactobacillus plantarum subsp. plantarum ATCC 14917
106 reactions and 8 genes.

reaction | equation | compartment | EC | gene rule | PMID
3OAS2M3: 2-methylpropionyl-ACPmalonyl-[acyl-carrier-protein] C-acyltransferase (decarboxylating) | 2-methylpropionyl-ACP,isobutyryl-ACP + proton + Malonyl-[acyl-carrier protein] -> 4-methyl-3-oxo-pentanoyl-ACP + acyl carrier protein + carbon dioxide | cytosol | - | (525338.3.peg.1170 and 525338.3.peg.2378) or (525338.3.peg.2378 and 525338.3.peg.2382) | -
3OAR4M5: 4-methyl-3-oxo-pentanoyl-ACPNADP+ oxidoreductase | 4-methyl-3-oxo-pentanoyl-ACP + proton + Nicotinamide adenine dinucleotide phosphate - reduced <-> 4-methyl-3-hydroxy-pentanoyl-ACP + Nicotinamide adenine dinucleotide phosphate | cytosol | - | 525338.3.peg.2379 or 525338.3.peg.766 | -
3HAD4M5: 4-methyl-3-hydroxy-pentanoyl-ACP hydro-lyase | 4-methyl-3-hydroxy-pentanoyl-ACP -> 4-methyl-trans-pent-2-enoyl-ACP + Water | cytosol | - | 525338.3.peg.2376 or 525338.3.peg.2383 | -
EAR4M5x: 4-methyl-trans-pent-2-enoyl-ACPNAD+ oxidoreductase (A-specific) | 4-methyl-trans-pent-2-enoyl-ACP + proton + Nicotinamide adenine dinucleotide - reduced -> 4-methyl-pentanoyl-ACP + Nicotinamide adenine dinucleotide | cytosol | - | 525338.3.peg.2372 | -
3OAS4M5: 4-methyl-pentanoyl-ACPmalonyl-[acyl-carrier-protein] C-acyltransferase (decarboxylating) | 4-methyl-pentanoyl-ACP + proton + Malonyl-[acyl-carrier protein] -> 6-methyl-3-oxo-heptanoyl-ACP + acyl carrier protein + carbon dioxide | cytosol | - | (525338.3.peg.1170 and 525338.3.peg.2378) or (525338.3.peg.2378 and 525338.3.peg.2382) | -
3OAR6M7: 6-methyl-3-oxo-heptanoyl-ACPNADP+ oxidoreductase | 6-methyl-3-oxo-heptanoyl-ACP + proton + Nicotinamide adenine dinucleotide phosphate - reduced <-> 6-methyl-3-hydroxy-heptanoyl-ACP + Nicotinamide adenine dinucleotide phosphate | cytosol | - | 525338.3.peg.2379 or 525338.3.peg.766 | -
3HAD6M7: 6-methyl-3-hydroxy-heptanoyl-ACP hydro-lyase | 6-methyl-3-hydroxy-heptanoyl-ACP -> 6-methyl-trans-hept-2-enoyl-ACP + Water | cytosol | - | 525338.3.peg.2376 or 525338.3.peg.2383 | -
EAR6M7x: 6-methyl-trans-hept-2-enoyl-ACPNAD+ oxidoreductase (A-specific) | 6-methyl-trans-hept-2-enoyl-ACP + proton + Nicotinamide adenine dinucleotide - reduced -> 6-methyl-heptanoyl-ACP + Nicotinamide adenine dinucleotide | cytosol | - | 525338.3.peg.2372 | -
3OAS6M7: 6-methyl-heptanoyl-ACPmalonyl-[acyl-carrier-protein] C-acyltransferase (decarboxylating) | 6-methyl-heptanoyl-ACP + proton + Malonyl-[acyl-carrier protein] -> 8-methyl-3-oxo-nonanoyl-ACP + acyl carrier protein + carbon dioxide | cytosol | - | (525338.3.peg.1170 and 525338.3.peg.2378) or (525338.3.peg.2378 and 525338.3.peg.2382) | -
3OAR8M9: 8-methyl-3-oxo-nonanoyl-ACPNADP+ oxidoreductase | 8-methyl-3-oxo-nonanoyl-ACP + proton + Nicotinamide adenine dinucleotide phosphate - reduced <-> 8-methyl-3-hydroxy-nonanoyl-ACP + Nicotinamide adenine dinucleotide phosphate | cytosol | - | 525338.3.peg.2379 or 525338.3.peg.766 | -
3HAD8M9: 8-methyl-3-hydroxy-nonanoyl-ACP hydro-lyase | 8-methyl-3-hydroxy-nonanoyl-ACP -> 8-methyl-trans-non-2-enoyl-ACP + Water | cytosol | - | 525338.3.peg.2376 or 525338.3.peg.2383 | -
EAR8M9x: 8-methyl-trans-non-2-enoyl-ACPNAD+ oxidoreductase (A-specific) | 8-methyl-trans-non-2-enoyl-ACP + proton + Nicotinamide adenine dinucleotide - reduced -> 8-methyl-nonanoyl-ACP + Nicotinamide adenine dinucleotide | cytosol | - | 525338.3.peg.2372 | -
3OAS8M9: 8-methyl-nonanoyl-ACPmalonyl-[acyl-carrier-protein] C-acyltransferase (decarboxylating) | 8-methyl-nonanoyl-ACP + proton + Malonyl-[acyl-carrier protein] -> 10-methyl-3-oxo-undecanoyl-ACP + acyl carrier protein + carbon dioxide | cytosol | - | (525338.3.peg.1170 and 525338.3.peg.2378) or (525338.3.peg.2378 and 525338.3.peg.2382) | -
3OAR10M11: 10-methyl-3-oxo-undecanoyl-ACPNADP+ oxidoreductase | 10-methyl-3-oxo-undecanoyl-ACP + proton + Nicotinamide adenine dinucleotide phosphate - reduced <-> 10-methyl-3-hydroxy-undecanoyl-ACP + Nicotinamide adenine dinucleotide phosphate | cytosol | - | 525338.3.peg.2379 or 525338.3.peg.766 | -
3HAD10M11: 10-methyl-3-hydroxy-undecanoyl-ACP hydro-lyase | 10-methyl-3-hydroxy-undecanoyl-ACP -> 10-methyl-trans-undec-2-enoyl-ACP + Water | cytosol | - | 525338.3.peg.2376 or 525338.3.peg.2383 | -
EAR10M11x: 10-methyl-trans-undec-2-enoyl-ACPNAD+ oxidoreductase (A-specific) | 10-methyl-trans-undec-2-enoyl-ACP + proton + Nicotinamide adenine dinucleotide - reduced -> 10-methyl-undecanoyl-ACP + Nicotinamide adenine dinucleotide | cytosol | - | 525338.3.peg.2372 | -
3OAS10M11: 10-methyl-undecanoyl-ACPmalonyl-[acyl-carrier-protein] C-acyltransferase (decarboxylating) | 10-methyl-undecanoyl-ACP + proton + Malonyl-[acyl-carrier protein] -> 12-methyl-3-oxo-tridecanoyl-ACP + acyl carrier protein + carbon dioxide | cytosol | - | (525338.3.peg.1170 and 525338.3.peg.2378) or (525338.3.peg.2378 and 525338.3.peg.2382) | -
3OAR12M13: 12-methyl-3-oxo-tridecanoyl-ACPNADP+ oxidoreductase | 12-methyl-3-oxo-tridecanoyl-ACP + proton + Nicotinamide adenine dinucleotide phosphate - reduced <-> 12-methyl-3-hydroxy-tridecanoyl-ACP + Nicotinamide adenine dinucleotide phosphate | cytosol | - | 525338.3.peg.2379 or 525338.3.peg.766 | -
3HAD12M13: 12-methyl-3-hydroxy-tridecanoyl-ACP hydro-lyase | 12-methyl-3-hydroxy-tridecanoyl-ACP -> 12-methyl-trans-tridec-2-enoyl-ACP + Water | cytosol | - | 525338.3.peg.2376 or 525338.3.peg.2383 | -
EAR12M13x: 12-methyl-trans-tridec-2-enoyl-ACPNAD+ oxidoreductase (A-specific) | 12-methyl-trans-tridec-2-enoyl-ACP + proton + Nicotinamide adenine dinucleotide - reduced -> 12-methyl-tridecanoyl-ACP + Nicotinamide adenine dinucleotide | cytosol | - | 525338.3.peg.2372 | -
3OAS12M13: 12-methyl-tridecanoyl-ACPmalonyl-[acyl-carrier-protein] C-acyltransferase (decarboxylating) | 12-methyl-tridecanoyl-ACP + proton + Malonyl-[acyl-carrier protein] -> 14-methyl-3-oxo-pentadecanoyl-ACP + acyl carrier protein + carbon dioxide | cytosol | - | (525338.3.peg.1170 and 525338.3.peg.2378) or (525338.3.peg.2378 and 525338.3.peg.2382) | -
3OAR14M15: 14-methyl-3-oxo-pentadecanoyl-ACPNADP+ oxidoreductase | 14-methyl-3-oxo-pentadecanoyl-ACP + proton + Nicotinamide adenine dinucleotide phosphate - reduced <-> 14-methyl-3-hydroxy-pentadecanoyl-ACP + Nicotinamide adenine dinucleotide phosphate | cytosol | - | 525338.3.peg.2379 or 525338.3.peg.766 | -
3HAD14M15: 14-methyl-3-hydroxy-pentadecanoyl-ACP hydro-lyase | 14-methyl-3-hydroxy-pentadecanoyl-ACP -> 14-methyl-trans-pentadec-2-enoyl-ACP + Water | cytosol | - | 525338.3.peg.2376 or 525338.3.peg.2383 | -
EAR14M15x: 14-methyl-trans-pentadec-2-enoyl-ACPNAD+ oxidoreductase (A-specific) | 14-methyl-trans-pentadec-2-enoyl-ACP + proton + Nicotinamide adenine dinucleotide - reduced -> 14-methyl-pentadecanoyl-ACP + Nicotinamide adenine dinucleotide | cytosol | - | 525338.3.peg.2372 | -
AACPS7: acyl-[acyl-carrier-protein] synthetase  (n-C12:0) | acyl carrier protein + ATP + laurate -> AMP + Dodecanoyl-ACP (n-C12:0ACP) + Diphosphate | cytosol | 6.2.1. | - | -
3OAS140: 3-oxoacyl-[acyl-carrier-protein] synthase (n-C14:0) | Dodecanoyl-ACP (n-C12:0ACP) + proton + Malonyl-[acyl-carrier protein] -> 3-Oxotetradecanoyl-[acyl-carrier protein] + acyl carrier protein + carbon dioxide | cytosol | 2.3.1.86 | (525338.3.peg.1170 and 525338.3.peg.2378) or (525338.3.peg.2378 and 525338.3.peg.2382) | -
3OAR140: 3-oxoacyl-[acyl-carrier-protein] reductase (n-C14:0) | 3-Oxotetradecanoyl-[acyl-carrier protein] + proton + Nicotinamide adenine dinucleotide phosphate - reduced <-> (R)-3-Hydroxytetradecanoyl-[acyl-carrier protein] + Nicotinamide adenine dinucleotide phosphate | cytosol | 1.1.1.100, 2.3.1.-, 2.3.1.85 | 525338.3.peg.2379 or 525338.3.peg.766 | -
3HAD140: 3-hydroxyacyl-[acyl-carrier-protein] dehydratase (n-C14:0) | (R)-3-Hydroxytetradecanoyl-[acyl-carrier protein] -> Water + trans-Tetradec-2-enoyl-[acyl-carrier protein] | cytosol | 2.3.1.-, 2.3.1.85, 2.3.1.86 | 525338.3.peg.2376 or 525338.3.peg.2383 | -
EAR140x: enoyl-[acyl-carrier-protein] reductase (NADH) (n-C14:0) | proton + Nicotinamide adenine dinucleotide - reduced + trans-Tetradec-2-enoyl-[acyl-carrier protein] -> Myristoyl-ACP (n-C14:0ACP) + Nicotinamide adenine dinucleotide | cytosol | 2.3.1.- | 525338.3.peg.2372 | -
3OAS160: 3-oxoacyl-[acyl-carrier-protein] synthase (n-C16:0) | proton + Malonyl-[acyl-carrier protein] + Myristoyl-ACP (n-C14:0ACP) -> 3-Oxohexadecanoyl-[acyl-carrier protein] + acyl carrier protein + carbon dioxide | cytosol | 2.3.1.86 | (525338.3.peg.1170 and 525338.3.peg.2378) or (525338.3.peg.2378 and 525338.3.peg.2382) | -
3OAR160: 3-oxoacyl-[acyl-carrier-protein] reductase (n-C16:0) | 3-Oxohexadecanoyl-[acyl-carrier protein] + proton + Nicotinamide adenine dinucleotide phosphate - reduced <-> R-3-hydroxypalmitoyl-[acyl-carrier protein] + Nicotinamide adenine dinucleotide phosphate | cytosol | 1.1.1.100, 2.3.1.-, 2.3.1.85 | 525338.3.peg.2379 or 525338.3.peg.766 | -
3HAD160: 3-hydroxyacyl-[acyl-carrier-protein] dehydratase (n-C16:0) | R-3-hydroxypalmitoyl-[acyl-carrier protein] -> Water + trans-Hexadec-2-enoyl-[acyl-carrier protein] | cytosol | 2.3.1.-, 2.3.1.85, 2.3.1.86 | 525338.3.peg.2376 or 525338.3.peg.2383 | -
EAR160x: enoyl-[acyl-carrier-protein] reductase (NADH) (n-C16:0) | proton + Nicotinamide adenine dinucleotide - reduced + trans-Hexadec-2-enoyl-[acyl-carrier protein] -> Nicotinamide adenine dinucleotide + Palmitoyl-ACP (n-C16:0ACP) | cytosol | 1.3.1.9 | 525338.3.peg.2372 | -
3OAS180: 3-oxoacyl-[acyl-carrier-protein] synthase (n-C18:0) | proton + Malonyl-[acyl-carrier protein] + Palmitoyl-ACP (n-C16:0ACP) -> 3-Oxooctadecanoyl-[acyl-carrier protein] + acyl carrier protein + carbon dioxide | cytosol | 2.3.1.41 | (525338.3.peg.1170 and 525338.3.peg.2378) or (525338.3.peg.2378 and 525338.3.peg.2382) | -
3OAR180: 3-oxoacyl-[acyl-carrier-protein] reductase (n-C18:0) | 3-Oxooctadecanoyl-[acyl-carrier protein] + proton + Nicotinamide adenine dinucleotide phosphate - reduced <-> (R)-3-Hydroxyoctadecanoyl-[acyl-carrier protein] + Nicotinamide adenine dinucleotide phosphate | cytosol | 1.1.1.100 | 525338.3.peg.2379 or 525338.3.peg.766 | -
3HAD180: 3-hydroxyacyl-[acyl-carrier-protein] dehydratase (n-C18:0) | (R)-3-Hydroxyoctadecanoyl-[acyl-carrier protein] -> Water + trans-octadec-2-enoyl-[acyl-carrier protein] | cytosol | 2.3.1.-, 4.2.1.-, 4.2.1.61 | 525338.3.peg.2376 or 525338.3.peg.2383 | -
EAR180x: enoyl-[acyl-carrier-protein] reductase (NADH) (n-C18:0) | proton + Nicotinamide adenine dinucleotide - reduced + trans-octadec-2-enoyl-[acyl-carrier protein] -> Nicotinamide adenine dinucleotide + Octadecanoyl-ACP (n-C18:0ACP) | cytosol | 1.3.1.9 | 525338.3.peg.2372 | -
KAS_HP: 3-hydroxy-palmetoyl-ACP synthesis | 2 proton + Malonyl-[acyl-carrier protein] + Myristoyl-ACP (n-C14:0ACP) + Nicotinamide adenine dinucleotide phosphate - reduced -> R-3-hydroxypalmitoyl-[acyl-carrier protein] + acyl carrier protein + carbon dioxide + Nicotinamide adenine dinucleotide phosphate | cytosol | - | - | -
3OAS3M4: 3-methylbutanoyl-ACPmalonyl-[acyl-carrier-protein] C-acyltransferase (decarboxylating) | 3-methylbutanoyl-ACP,isovaleryl-ACP + proton + Malonyl-[acyl-carrier protein] -> 5-methyl-3-oxo-hexanoyl-ACP + acyl carrier protein + carbon dioxide | cytosol | - | (525338.3.peg.1170 and 525338.3.peg.2378) or (525338.3.peg.2378 and 525338.3.peg.2382) | -
3OAR5M6: 5-methyl-3-oxo-hexanoyl-ACPNADP+ oxidoreductase | 5-methyl-3-oxo-hexanoyl-ACP + proton + Nicotinamide adenine dinucleotide phosphate - reduced <-> 5-methyl-3-hydroxy-hexanoyl-ACP + Nicotinamide adenine dinucleotide phosphate | cytosol | - | 525338.3.peg.2379 or 525338.3.peg.766 | -
3HAD5M6: 5-methyl-3-hydroxy-hexanoyl-ACP hydro-lyase | 5-methyl-3-hydroxy-hexanoyl-ACP -> 5-methyl-trans-hex-2-enoyl-ACP + Water | cytosol | - | 525338.3.peg.2376 or 525338.3.peg.2383 | -
EAR5M6x: 5-methyl-trans-hex-2-enoyl-ACPNAD+ oxidoreductase (A-specific) | 5-methyl-trans-hex-2-enoyl-ACP + proton + Nicotinamide adenine dinucleotide - reduced -> 5-methyl-hexanoyl-ACP + Nicotinamide adenine dinucleotide | cytosol | - | 525338.3.peg.2372 | -
3OAS5M6: 5-methyl-hexanoyl-ACPmalonyl-[acyl-carrier-protein] C-acyltransferase (decarboxylating) | 5-methyl-hexanoyl-ACP + proton + Malonyl-[acyl-carrier protein] -> 7-methyl-3-oxo-octanoyl-ACP + acyl carrier protein + carbon dioxide | cytosol | - | (525338.3.peg.1170 and 525338.3.peg.2378) or (525338.3.peg.2378 and 525338.3.peg.2382) | -
3OAR7M8: 7-methyl-3-oxo-octanoyl-ACPNADP+ oxidoreductase | 7-methyl-3-oxo-octanoyl-ACP + proton + Nicotinamide adenine dinucleotide phosphate - reduced <-> 7-methyl-3-hydroxy-octanoyl-ACP + Nicotinamide adenine dinucleotide phosphate | cytosol | - | 525338.3.peg.2379 or 525338.3.peg.766 | -
3HAD7M8: 7-methyl-3-hydroxy-octanoyl-ACP hydro-lyase | 7-methyl-3-hydroxy-octanoyl-ACP -> 7-methyl-trans-oct-2-enoyl-ACP + Water | cytosol | - | 525338.3.peg.2376 or 525338.3.peg.2383 | -
EAR7M8x: 7-methyl-trans-oct-2-enoyl-ACPNAD+ oxidoreductase (A-specific) | 7-methyl-trans-oct-2-enoyl-ACP + proton + Nicotinamide adenine dinucleotide - reduced -> 7-methyl-octanoyl-ACP + Nicotinamide adenine dinucleotide | cytosol | - | 525338.3.peg.2372 | -
3OAS7M8: 7-methyl-octanoyl-ACPmalonyl-[acyl-carrier-protein] C-acyltransferase (decarboxylating) | 7-methyl-octanoyl-ACP + proton + Malonyl-[acyl-carrier protein] -> 9-methyl-3-oxo-decanoyl-ACP + acyl carrier protein + carbon dioxide | cytosol | - | (525338.3.peg.1170 and 525338.3.peg.2378) or (525338.3.peg.2378 and 525338.3.peg.2382) | -
3OAR9M10: 9-methyl-3-oxo-decanoyl-ACPNADP+ oxidoreductase | 9-methyl-3-oxo-decanoyl-ACP + proton + Nicotinamide adenine dinucleotide phosphate - reduced <-> 9-methyl-3-hydroxy-decanoyl-ACP + Nicotinamide adenine dinucleotide phosphate | cytosol | - | 525338.3.peg.2379 or 525338.3.peg.766 | -
3HAD9M10: 9-methyl-3-hydroxy-decanoyl-ACP hydro-lyase | 9-methyl-3-hydroxy-decanoyl-ACP -> 9-methyl-trans-dec-2-enoyl-ACP + Water | cytosol | - | 525338.3.peg.2376 or 525338.3.peg.2383 | -
EAR9M10x: 9-methyl-trans-dec-2-enoyl-ACPNAD+ oxidoreductase (A-specific) | 9-methyl-trans-dec-2-enoyl-ACP + proton + Nicotinamide adenine dinucleotide - reduced -> 9-methyl-decanoyl-ACP + Nicotinamide adenine dinucleotide | cytosol | - | 525338.3.peg.2372 | -
3OAS9M10: 9-methyl-decanoyl-ACPmalonyl-[acyl-carrier-protein] C-acyltransferase (decarboxylating) | 9-methyl-decanoyl-ACP + proton + Malonyl-[acyl-carrier protein] -> 11-methyl-3-oxo-dodecanoyl-ACP + acyl carrier protein + carbon dioxide | cytosol | - | (525338.3.peg.1170 and 525338.3.peg.2378) or (525338.3.peg.2378 and 525338.3.peg.2382) | -
3OAR11M12: 11-methyl-3-oxo-dodecanoyl-ACPNADP+ oxidoreductase | 11-methyl-3-oxo-dodecanoyl-ACP + proton + Nicotinamide adenine dinucleotide phosphate - reduced <-> 11-methyl-3-hydroxy-dodecanoyl-ACP + Nicotinamide adenine dinucleotide phosphate | cytosol | - | 525338.3.peg.2379 or 525338.3.peg.766 | -
3HAD11M12: 11-methyl-3-hydroxy-dodecanoyl-ACP hydro-lyase | 11-methyl-3-hydroxy-dodecanoyl-ACP -> 11-methyl-trans-dodec-2-enoyl-ACP + Water | cytosol | - | 525338.3.peg.2376 or 525338.3.peg.2383 | -
EAR11M12x: 11-methyl-trans-dodec-2-enoyl-ACPNAD+ oxidoreductase (A-specific) | 11-methyl-trans-dodec-2-enoyl-ACP + proton + Nicotinamide adenine dinucleotide - reduced -> 11-methyl-dodecanoyl-ACP + Nicotinamide adenine dinucleotide | cytosol | - | 525338.3.peg.2372 | -
3OAS11M12: 11-methyl-dodecanoyl-ACPmalonyl-[acyl-carrier-protein] C-acyltransferase (decarboxylating) | 11-methyl-dodecanoyl-ACP + proton + Malonyl-[acyl-carrier protein] -> 13-methyl-3-oxo-tetra-decanoyl-ACP + acyl carrier protein + carbon dioxide | cytosol | - | (525338.3.peg.1170 and 525338.3.peg.2378) or (525338.3.peg.2378 and 525338.3.peg.2382) | -
3OAR13M14: 13-methyl-3-oxo-tetra-decanoyl-ACPNADP+ oxidoreductase | 13-methyl-3-oxo-tetra-decanoyl-ACP + proton + Nicotinamide adenine dinucleotide phosphate - reduced <-> 13-methyl-3-hydroxy-tetra-decanoyl-ACP + Nicotinamide adenine dinucleotide phosphate | cytosol | - | 525338.3.peg.2379 or 525338.3.peg.766 | -
3HAD13M14: 13-methyl-3-hydroxy-tetra-decanoyl-ACP hydro-lyase | 13-methyl-3-hydroxy-tetra-decanoyl-ACP -> 13-methyl-trans-tetra-dec-2-enoyl-ACP + Water | cytosol | - | 525338.3.peg.2376 or 525338.3.peg.2383 | -
EAR13M14x: 13-methyl-trans-tetra-dec-2-enoyl-ACPNAD+ oxidoreductase (A-specific) | 13-methyl-trans-tetra-dec-2-enoyl-ACP + proton + Nicotinamide adenine dinucleotide - reduced -> 13-methyl-tetra-decanoyl-ACP + Nicotinamide adenine dinucleotide | cytosol | - | 525338.3.peg.2372 | -
3OAS13M14: 13-methyl-tetra-decanoyl-ACPmalonyl-[acyl-carrier-protein] C-acyltransferase (decarboxylating) | 13-methyl-tetra-decanoyl-ACP + proton + Malonyl-[acyl-carrier protein] -> 15-methyl-3-oxo-hexa-decanoyl-ACP + acyl carrier protein + carbon dioxide | cytosol | - | (525338.3.peg.1170 and 525338.3.peg.2378) or (525338.3.peg.2378 and 525338.3.peg.2382) | -
3OAR15M16: 15-methyl-3-oxo-hexa-decanoyl-ACPNADP+ oxidoreductase | 15-methyl-3-oxo-hexa-decanoyl-ACP + proton + Nicotinamide adenine dinucleotide phosphate - reduced <-> 15-methyl-3-hydroxy-hexa-decanoyl-ACP + Nicotinamide adenine dinucleotide phosphate | cytosol | - | 525338.3.peg.2379 or 525338.3.peg.766 | -
3HAD15M16: 15-methyl-3-hydroxy-hexa-decanoyl-ACP hydro-lyase | 15-methyl-3-hydroxy-hexa-decanoyl-ACP -> 15-methyl-trans-hexa-dec-2-enoyl-ACP + Water | cytosol | - | 525338.3.peg.2376 or 525338.3.peg.2383 | -
EAR15M16x: 15-methyl-trans-hexa-dec-2-enoyl-ACPNAD+ oxidoreductase (A-specific) | 15-methyl-trans-hexa-dec-2-enoyl-ACP + proton + Nicotinamide adenine dinucleotide - reduced -> 15-methyl-hexa-decanoyl-ACP + Nicotinamide adenine dinucleotide | cytosol | - | 525338.3.peg.2372 | -
3OAS4M3O6: 4-methyl-3-oxo-hexanoyl-ACPmalonyl-[acyl-carrier-protein] C-acyltransferase (decarboxylating) | 2-methylbutanoyl-ACP,2-methylbutyryl-ACP + proton + Malonyl-[acyl-carrier protein] -> 4-methyl-3-oxo-hexanoyl-ACP + acyl carrier protein + carbon dioxide | cytosol | - | (525338.3.peg.1170 and 525338.3.peg.2378) or (525338.3.peg.2378 and 525338.3.peg.2382) | -
3OAR4M6: 4-methyl-3-oxo-hexanoyl-ACPNADP+ oxidoreductase | 4-methyl-3-oxo-hexanoyl-ACP + proton + Nicotinamide adenine dinucleotide phosphate - reduced <-> 4-methyl-3-hydroxy-hexanoyl-ACP + Nicotinamide adenine dinucleotide phosphate | cytosol | - | 525338.3.peg.2379 or 525338.3.peg.766 | -
3HAD4M6: 4-methyl-3-hydroxy-hexanoyl-ACP hydro-lyase | 4-methyl-3-hydroxy-hexanoyl-ACP -> 4-methyl-trans-hex-2-enoyl-ACP + Water | cytosol | - | 525338.3.peg.2376 or 525338.3.peg.2383 | -
EAR4M6x: 4-methyl-trans-hex-2-enoyl-ACPNAD+ oxidoreductase (A-specific) | 4-methyl-trans-hex-2-enoyl-ACP + proton + Nicotinamide adenine dinucleotide - reduced -> 4-methyl-hexanoyl-ACP + Nicotinamide adenine dinucleotide | cytosol | - | 525338.3.peg.2372 | -
3OAS4M6: 4-methyl-hexanoyl-ACPmalonyl-[acyl-carrier-protein] C-acyltransferase (decarboxylating) | 4-methyl-hexanoyl-ACP + proton + Malonyl-[acyl-carrier protein] -> 6-methyl-3-oxo-octanoyl-ACP + acyl carrier protein + carbon dioxide | cytosol | - | (525338.3.peg.1170 and 525338.3.peg.2378) or (525338.3.peg.2378 and 525338.3.peg.2382) | -
3OAR6M8: 6-methyl-3-oxo-octanoyl-ACPNADP+ oxidoreductase | 6-methyl-3-oxo-octanoyl-ACP + proton + Nicotinamide adenine dinucleotide phosphate - reduced <-> 6-methyl-3-hydroxy-octanoyl-ACP + Nicotinamide adenine dinucleotide phosphate | cytosol | - | 525338.3.peg.2379 or 525338.3.peg.766 | -
3HAD6M8: 6-methyl-3-hydroxy-octanoyl-ACP hydro-lyase | 6-methyl-3-hydroxy-octanoyl-ACP -> 6-methyl-trans-oct-2-enoyl-ACP + Water | cytosol | - | 525338.3.peg.2376 or 525338.3.peg.2383 | -
EAR6M8x: 6-methyl-trans-oct-2-enoyl-ACPNAD+ oxidoreductase (A-specific) | 6-methyl-trans-oct-2-enoyl-ACP + proton + Nicotinamide adenine dinucleotide - reduced -> 6-methyl-octanoyl-ACP + Nicotinamide adenine dinucleotide | cytosol | - | 525338.3.peg.2372 | -
3OAS6M8: 6-methyl-octanoyl-ACPmalonyl-[acyl-carrier-protein] C-acyltransferase (decarboxylating) | 6-methyl-octanoyl-ACP + proton + Malonyl-[acyl-carrier protein] -> 8-methyl-3-oxo-decanoyl-ACP + acyl carrier protein + carbon dioxide | cytosol | - | (525338.3.peg.1170 and 525338.3.peg.2378) or (525338.3.peg.2378 and 525338.3.peg.2382) | -
3OAR8M10: 8-methyl-3-oxo-decanoyl-ACPNADP+ oxidoreductase | 8-methyl-3-oxo-decanoyl-ACP + proton + Nicotinamide adenine dinucleotide phosphate - reduced <-> 8-methyl-3-hydroxy-decanoyl-ACP + Nicotinamide adenine dinucleotide phosphate | cytosol | - | 525338.3.peg.2379 or 525338.3.peg.766 | -
3HAD8M10: 8-methyl-3-hydroxy-decanoyl-ACP hydro-lyase | 8-methyl-3-hydroxy-decanoyl-ACP -> 8-methyl-trans-dec-2-enoyl-ACP + Water | cytosol | - | 525338.3.peg.2376 or 525338.3.peg.2383 | -
EAR8M10x: 8-methyl-trans-dec-2-enoyl-ACPNAD+ oxidoreductase (A-specific) | 8-methyl-trans-dec-2-enoyl-ACP + proton + Nicotinamide adenine dinucleotide - reduced -> 8-methyl-decanoyl-ACP + Nicotinamide adenine dinucleotide | cytosol | - | 525338.3.peg.2372 | -
3OAS8M10: 8-methyl-decanoyl-ACPmalonyl-[acyl-carrier-protein] C-acyltransferase (decarboxylating) | 8-methyl-decanoyl-ACP + proton + Malonyl-[acyl-carrier protein] -> 10-methyl-3-oxo-dodecanoyl-ACP + acyl carrier protein + carbon dioxide | cytosol | - | (525338.3.peg.1170 and 525338.3.peg.2378) or (525338.3.peg.2378 and 525338.3.peg.2382) | -
3OAR10M12: 10-methyl-3-oxo-dodecanoyl-ACPNADP+ oxidoreductase | 10-methyl-3-oxo-dodecanoyl-ACP + proton + Nicotinamide adenine dinucleotide phosphate - reduced <-> 10-methyl-3-hydroxy-dodecanoyl-ACP + Nicotinamide adenine dinucleotide phosphate | cytosol | - | 525338.3.peg.2379 or 525338.3.peg.766 | -
3HAD10M12: 10-methyl-3-hydroxy-dodecanoyl-ACP hydro-lyase | 10-methyl-3-hydroxy-dodecanoyl-ACP -> 10-methyl-trans-dodec-2-enoyl-ACP + Water | cytosol | - | 525338.3.peg.2376 or 525338.3.peg.2383 | -
EAR10M12x: 10-methyl-trans-dodec-2-enoyl-ACPNAD+ oxidoreductase (A-specific) | 10-methyl-trans-dodec-2-enoyl-ACP + proton + Nicotinamide adenine dinucleotide - reduced -> 10-methyl-dodecanoyl-ACP + Nicotinamide adenine dinucleotide | cytosol | - | 525338.3.peg.2372 | -
3OAS10M12: 10-methyl-dodecanoyl-ACPmalonyl-[acyl-carrier-protein] C-acyltransferase (decarboxylating) | 10-methyl-dodecanoyl-ACP + proton + Malonyl-[acyl-carrier protein] -> 12-methyl-3-oxo-tetra-decanoyl-ACP + acyl carrier protein + carbon dioxide | cytosol | - | (525338.3.peg.1170 and 525338.3.peg.2378) or (525338.3.peg.2378 and 525338.3.peg.2382) | -
3OAR12M14: 12-methyl-3-oxo-tetra-decanoyl-ACPNADP+ oxidoreductase | 12-methyl-3-oxo-tetra-decanoyl-ACP + proton + Nicotinamide adenine dinucleotide phosphate - reduced <-> 12-methyl-3-hydroxy-tetra-decanoyl-ACP + Nicotinamide adenine dinucleotide phosphate | cytosol | - | 525338.3.peg.2379 or 525338.3.peg.766 | -
3HAD12M14: 12-methyl-3-hydroxy-tetra-decanoyl-ACP hydro-lyase | 12-methyl-3-hydroxy-tetra-decanoyl-ACP -> 12-methyl-trans-tetra-dec-2-enoyl-ACP + Water | cytosol | - | 525338.3.peg.2376 or 525338.3.peg.2383 | -
EAR12M14x: 12-methyl-trans-tetra-dec-2-enoyl-ACPNAD+ oxidoreductase (A-specific) | 12-methyl-trans-tetra-dec-2-enoyl-ACP + proton + Nicotinamide adenine dinucleotide - reduced -> 12-methyl-tetra-decanoyl-ACP + Nicotinamide adenine dinucleotide | cytosol | - | 525338.3.peg.2372 | -
3OAS12M14: 12-methyl-tetra-decanoyl-ACPmalonyl-[acyl-carrier-protein] C-acyltransferase (decarboxylating) | 12-methyl-tetra-decanoyl-ACP + proton + Malonyl-[acyl-carrier protein] -> 14-methyl-3-oxo-hexa-decanoyl-ACP + acyl carrier protein + carbon dioxide | cytosol | - | (525338.3.peg.1170 and 525338.3.peg.2378) or (525338.3.peg.2378 and 525338.3.peg.2382) | -
3OAR14M16: 14-methyl-3-oxo-hexa-decanoyl-ACPNADP+ oxidoreductase | 14-methyl-3-oxo-hexa-decanoyl-ACP + proton + Nicotinamide adenine dinucleotide phosphate - reduced <-> 14-methyl-3-hydroxy-hexa-decanoyl-ACP + Nicotinamide adenine dinucleotide phosphate | cytosol | - | 525338.3.peg.2379 or 525338.3.peg.766 | -
3HAD14M16: 14-methyl-3-hydroxy-hexa-decanoyl-ACP hydro-lyase | 14-methyl-3-hydroxy-hexa-decanoyl-ACP -> 14-methyl-trans-hexa-dec-2-enoyl-ACP + Water | cytosol | - | 525338.3.peg.2376 or 525338.3.peg.2383 | -
EAR14M16x: 14-methyl-trans-hexa-dec-2-enoyl-ACPNAD+ oxidoreductase (A-specific) | 14-methyl-trans-hexa-dec-2-enoyl-ACP + proton + Nicotinamide adenine dinucleotide - reduced -> 14-methyl-hexa-decanoyl-ACP + Nicotinamide adenine dinucleotide | cytosol | - | 525338.3.peg.2372 | -
KAS14: beta-ketoacyl-ACP synthase | Acetyl-ACP + proton + Malonyl-[acyl-carrier protein] -> acyl carrier protein + Acetoacetyl-ACP + carbon dioxide | cytosol | 2.3.1.-, 2.3.1.179, 2.3.1.180 | (525338.3.peg.1170 and 525338.3.peg.2378) or (525338.3.peg.2378 and 525338.3.peg.2382) | -
3OAR40: 3-oxoacyl-[acyl-carrier-protein] reductase (n-C4:0) | Acetoacetyl-ACP + proton + Nicotinamide adenine dinucleotide phosphate - reduced <-> (3R)-3-Hydroxyacyl-[acyl-carrier protein] + Nicotinamide adenine dinucleotide phosphate | cytosol | 1.1.1.100 | 525338.3.peg.2379 or 525338.3.peg.766 | -
3HAD40: 3-hydroxyacyl-[acyl-carrier-protein] dehydratase (n-C4:0) | (3R)-3-Hydroxyacyl-[acyl-carrier protein] -> But-2-enoyl-[acyl-carrier protein] + Water | cytosol | 4.2.1.58 | 525338.3.peg.2376 or 525338.3.peg.2383 | -
EAR40x: enoyl-[acyl-carrier-protein] reductase (NADH) (n-C4:0) | But-2-enoyl-[acyl-carrier protein] + proton + Nicotinamide adenine dinucleotide - reduced -> Butyryl-ACP (n-C4:0ACP) + Nicotinamide adenine dinucleotide | cytosol | 2.3.1.- | 525338.3.peg.2372 | -
3OAS60: 3-oxoacyl-[acyl-carrier-protein] synthase (n-C6:0) | Butyryl-ACP (n-C4:0ACP) + proton + Malonyl-[acyl-carrier protein] -> 3-Oxohexanoyl-[acyl-carrier protein] + acyl carrier protein + carbon dioxide | cytosol | 2.3.1.86 | (525338.3.peg.1170 and 525338.3.peg.2378) or (525338.3.peg.2378 and 525338.3.peg.2382) | -
3OAR60: 3-oxoacyl-[acyl-carrier-protein] reductase (n-C6:0) | 3-Oxohexanoyl-[acyl-carrier protein] + proton + Nicotinamide adenine dinucleotide phosphate - reduced <-> (R)-3-Hydroxyhexanoyl-[acyl-carrier protein] + Nicotinamide adenine dinucleotide phosphate | cytosol | 1.1.1.100, 2.3.1.-, 2.3.1.85 | 525338.3.peg.2379 or 525338.3.peg.766 | -
3HAD60: 3-hydroxyacyl-[acyl-carrier-protein] dehydratase (n-C6:0) | (R)-3-Hydroxyhexanoyl-[acyl-carrier protein] -> Water + trans-Hex-2-enoyl-[acyl-carrier protein] | cytosol | 2.3.1.-, 2.3.1.85, 2.3.1.86 | 525338.3.peg.2376 or 525338.3.peg.2383 | -
EAR60x: enoyl-[acyl-carrier-protein] reductase (NADH) (n-C6:0) | proton + Nicotinamide adenine dinucleotide - reduced + trans-Hex-2-enoyl-[acyl-carrier protein] -> Hexanoyl-ACP (n-C6:0ACP) + Nicotinamide adenine dinucleotide | cytosol | 2.3.1.- | 525338.3.peg.2372 | -
3OAS80: 3-oxoacyl-[acyl-carrier-protein] synthase (n-C8:0) | proton + Hexanoyl-ACP (n-C6:0ACP) + Malonyl-[acyl-carrier protein] -> 3-Oxooctanoyl-[acyl-carrier protein] + acyl carrier protein + carbon dioxide | cytosol | 2.3.1.86 | (525338.3.peg.1170 and 525338.3.peg.2378) or (525338.3.peg.2378 and 525338.3.peg.2382) | -
3OAR80: 3-oxoacyl-[acyl-carrier-protein] reductase (n-C8:0) | 3-Oxooctanoyl-[acyl-carrier protein] + proton + Nicotinamide adenine dinucleotide phosphate - reduced <-> (R)-3-Hydroxyoctanoyl-[acyl-carrier protein] + Nicotinamide adenine dinucleotide phosphate | cytosol | 1.1.1.100, 2.3.1.-, 2.3.1.85 | 525338.3.peg.2379 or 525338.3.peg.766 | -
3HAD80: 3-hydroxyacyl-[acyl-carrier-protein] dehydratase (n-C8:0) | (R)-3-Hydroxyoctanoyl-[acyl-carrier protein] -> Water + trans-Oct-2-enoyl-[acyl-carrier protein] | cytosol | 2.3.1.-, 2.3.1.85, 2.3.1.86 | 525338.3.peg.2376 or 525338.3.peg.2383 | -
EAR80x: enoyl-[acyl-carrier-protein] reductase (NADH) (n-C8:0) | proton + Nicotinamide adenine dinucleotide - reduced + trans-Oct-2-enoyl-[acyl-carrier protein] -> Nicotinamide adenine dinucleotide + Octanoyl-ACP (n-C8:0ACP) | cytosol | 2.3.1.- | 525338.3.peg.2372 | -
3OAS100: 3-oxoacyl-[acyl-carrier-protein] synthase (n-C10:0) | proton + Malonyl-[acyl-carrier protein] + Octanoyl-ACP (n-C8:0ACP) -> 3-Oxodecanoyl-[acyl-carrier protein] + acyl carrier protein + carbon dioxide | cytosol | 2.3.1.86 | (525338.3.peg.1170 and 525338.3.peg.2378) or (525338.3.peg.2378 and 525338.3.peg.2382) | -
3OAR100: 3-oxoacyl-[acyl-carrier-protein] reductase (n-C10:0) | 3-Oxodecanoyl-[acyl-carrier protein] + proton + Nicotinamide adenine dinucleotide phosphate - reduced <-> (R)-3-Hydroxydecanoyl-[acyl-carrier protein] + Nicotinamide adenine dinucleotide phosphate | cytosol | 1.1.1.100, 2.3.1.-, 2.3.1.85 | 525338.3.peg.2379 or 525338.3.peg.766 | -
3HAD100: 3-hydroxyacyl-[acyl-carrier-protein] dehydratase (n-C10:0) | (R)-3-Hydroxydecanoyl-[acyl-carrier protein] -> Water + trans-Dec-2-enoyl-[acyl-carrier protein] | cytosol | 2.3.1.-, 2.3.1.85, 2.3.1.86 | 525338.3.peg.2376 or 525338.3.peg.2383 | -
EAR100x: enoyl-[acyl-carrier-protein] reductase (NADH) (n-C10:0) | proton + Nicotinamide adenine dinucleotide - reduced + trans-Dec-2-enoyl-[acyl-carrier protein] -> Decanoyl-ACP (n-C10:0ACP) + Nicotinamide adenine dinucleotide | cytosol | 2.3.1.- | 525338.3.peg.2372 | -
3OAS120: 3-oxoacyl-[acyl-carrier-protein] synthase (n-C12:0) | Decanoyl-ACP (n-C10:0ACP) + proton + Malonyl-[acyl-carrier protein] -> 3-Oxododecanoyl-[acyl-carrier protein] + acyl carrier protein + carbon dioxide | cytosol | 2.3.1.86 | (525338.3.peg.1170 and 525338.3.peg.2378) or (525338.3.peg.2378 and 525338.3.peg.2382) | -
3OAR120: 3-oxoacyl-[acyl-carrier-protein] reductase (n-C12:0) | 3-Oxododecanoyl-[acyl-carrier protein] + proton + Nicotinamide adenine dinucleotide phosphate - reduced <-> (R)-3-Hydroxydodecanoyl-[acyl-carrier protein] + Nicotinamide adenine dinucleotide phosphate | cytosol | 1.1.1.100, 2.3.1.-, 2.3.1.85 | 525338.3.peg.2379 or 525338.3.peg.766 | -
3HAD120: 3-hydroxyacyl-[acyl-carrier-protein] dehydratase (n-C12:0) | (R)-3-Hydroxydodecanoyl-[acyl-carrier protein] -> Water + trans-Dodec-2-enoyl-[acyl-carrier protein] | cytosol | 2.3.1.-, 2.3.1.85, 2.3.1.86 | 525338.3.peg.2376 or 525338.3.peg.2383 | -
EAR120x: enoyl-[acyl-carrier-protein] reductase (NADH) (n-C12:0) | proton + Nicotinamide adenine dinucleotide - reduced + trans-Dodec-2-enoyl-[acyl-carrier protein] -> Dodecanoyl-ACP (n-C12:0ACP) + Nicotinamide adenine dinucleotide | cytosol | 2.3.1.- | 525338.3.peg.2372 | -